One subsystem of KBase model GCF_000146505.1, a genome-scale metabolic model of Fibrobacter succinogenes subsp. succinogenes S85: 7 reactions and 12 genes.
The model file names no subsystems; reactions are grouped by the subsystem or pathway that their identifiers have in BiGG, VMH, KEGG or MetaCyc, so a group may be only a fragment of its pathway.

reaction | equation | compartment | EC | gene rule | PMID
dTTP:alpha-D-glucose-1-phosphate thymidylyltransferase | Glucose-1-phosphate + TTP ⇌ PPi + dTDPglucose | cytosol | 2.7.7.24 | FSU_RS02165 and FSU_RS05800 | -
dTDPglucose 4,6-hydro-lyase | dTDPglucose → H2O + dTDP-4-oxo-6-deoxy-D-glucose | cytosol | 4.2.1.46 | FSU_RS06780 and FSU_RS05795 and FSU_RS06835 | -
dTDP-4-dehydro-6-deoxy-D-glucose 3,5-epimerase | dTDP-4-oxo-6-deoxy-D-glucose ⇌ dTDP-4-oxo-L-rhamnose | cytosol | 5.1.3.13 | FSU_RS05790 | -
dTDP-6-deoxy-L-mannose:NADP+ 4-oxidoreductase | NADP + dTDP-rhamnose ⇌ NADPH + H+ + dTDP-4-oxo-L-rhamnose | cytosol | 1.1.1.133 | FSU_RS15445 and FSU_RS13635 and FSU_RS11820 | -
1D-myo-Inositol 3-phosphate phosphohydrolase | H2O + Inositol 3-phosphate → Phosphate + L-Inositol | cytosol | 3.1.3.25 | FSU_RS00280 | -
myo-Inositol:NAD+ 2-oxidoreductase | NAD + L-Inositol ⇌ NADH + H+ + 2-Inosose | cytosol | 1.1.1.18 | FSU_RS12285 | -
ATP:D-glucose 6-phosphotransferase | ATP + D-Glucose ⇌ ADP + H+ + D-glucose-6-phosphate | cytosol | 2.7.1.1, 2.7.1.2 | FSU_RS07425 | -

Subsystem: Streptomycin biosynthesis